filtered-Reactions.tbl (DriesClose/Validation-PaRMMoSaHN): glycerophosphodiester degradation
Organism: an organism or community that the file does not name
12 reactions and 3 genes.

reaction | equation | compartment | EC | gene rule | PMID
sn-Glycero-3-phosphocholine glycerophosphohydrolase | H2O + Glycerophosphocholine => H+ + Glycerol-3-phosphate + Choline | cytosol | 3.1.4.2 | KDHFCO_00410 or KDHFCO_09875 | -
glycerol-3-phosphate dehydrogenase (menaquinone 7) | Glycerol-3-phosphate + Menaquinone 7 => Glycerone-phosphate + mql7 | cytosol | 1.1.5.3 | KDHFCO_05760 | -
sn-glycerol 3-phosphate:ubiquinone-8 oxidoreductase | Glycerol-3-phosphate + Ubiquinone-8 => Glycerone-phosphate + Ubiquinol-8 | cytosol | 1.1.5.3 | KDHFCO_05760 | -
glycerol-3-phosphate dehydrogenase (menaquinone-8) | Glycerol-3-phosphate + Menaquinone 8 => Glycerone-phosphate + Menaquinol 8 | cytosol | 1.1.5.3 | KDHFCO_05760 | -
anaerobic glycerol-3-phosphate dehydrogenase | Glycerol-3-phosphate + 2-Demethylmenaquinone 8 => Glycerone-phosphate + 2-Demethylmenaquinol 8 | cytosol | 1.1.5.3 | KDHFCO_05760 | -
glycerol-3-phosphate dehydrogenase (methylmenaquinone 7) | Glycerol-3-phosphate + methylmenaquinone 7 => Glycerone-phosphate + methymenaquinol 7 | cytosol | 1.1.5.3 | KDHFCO_05760 | -
sn-glycerol 3-phosphate:ubiquinone oxidoreductase | Glycerol-3-phosphate + Q => Glycerone-phosphate + QH2 | cytosol | 1.1.5.3 | KDHFCO_05760 | -
sn-glycerol 3-phosphate:quinone oxidoreductase | Glycerol-3-phosphate + Chinone => Glycerone-phosphate + Quinol | cytosol | 1.1.5.3 | KDHFCO_05760 | -
1-(sn-glycero-3-phospho)-1D-myo-inositol glycerophosphohydrolase | H2O + sn-glycero-3-Phospho-1-inositol => H+ + Glycerol-3-phosphate + L-Inositol | cytosol | 3.1.4.46 | KDHFCO_00410 | -
sn-Glycero-3-phosphoethanolamine glycerophosphohydrolase | H2O + Glycerophosphoethanolamine => H+ + Glycerol-3-phosphate + Aminoethanol | cytosol | 3.1.4.2 | KDHFCO_00410 or KDHFCO_09875 | -
Glycerophosphodiester phosphodiesterase (Glycerophosphoserine) | H2O + Glycerophosphoserine => H+ + L-Serine + Glycerol-3-phosphate | cytosol | 3.1.4.46 | KDHFCO_00410 | -
Glycerophosphodiester phosphodiesterase (Glycerophosphoglycerol) | H2O + Glycerophosphoglycerol => H+ + Glycerol-3-phosphate + Glycerol | cytosol | 3.1.4.46 | KDHFCO_00410 | -